output (mishakula-group/BioEMMA_article): adenine salvage
Organism: an organism or community that the file does not name
10 reactions and 4 genes.

- H2O + H+ + Adenine → NH3 + HYXN in the cytosol. Adenine aminohydrolase (EC 3.5.4.2), encoded by BJKHBEAE_02111.
- PRPP + HYXN → PPi + H+ + IMP in the cytosol. IMP:diphosphate phospho-D-ribosyltransferase (EC 2.4.2.8), encoded by BJKHBEAE_01616 or BJKHBEAE_03776.
- Adenine + PRPP → PPi + H+ + AMP in the cytosol. AMP:diphosphate phospho-D-ribosyltransferase (EC 2.4.2.7), encoded by BJKHBEAE_01616 or BJKHBEAE_02534.
- PRPP + Guanine → PPi + H+ + GMP in the cytosol. GMP:diphosphate 5-phospho-alpha-D-ribosyltransferase (EC 2.4.2.7), encoded by BJKHBEAE_01616 or BJKHBEAE_02534.
- PRPP + XAN → PPi + H+ + XMP in the cytosol. XMP:pyrophosphate phosphoribosyltransferase (EC 2.4.2.8), encoded by BJKHBEAE_01616 or BJKHBEAE_03776.
- PRPP + 5-Amino-4-imidazolecarboxyamide → PPi + H+ + AICAR in the cytosol. 1-(5'-Phosphoribosyl)-5-amino-4-imidazolecarboxamide:pyrophosphate phosphoribosyltransferase (EC 2.4.2.7), encoded by BJKHBEAE_02534.
- PPi + H+ + AICAR ⇌ PRPP + C04051 in the cytosol. adenine phosphoribosyltransferase (EC 2.4.2.7), encoded by BJKHBEAE_02534.
- PRPP + Mercaptopurine ⇌ PPi + 6-Thioinosine 5'-monophosphate in the cytosol. 6-thioinosine 5'-monophosphate:diphosphate phospho-D-ribosyltransferase (EC 2.4.2.8), encoded by BJKHBEAE_01616 or BJKHBEAE_03776.
- PRPP + 6-Methylmercaptopurine → PPi + 6-Methylthioinosine-5'-monophosphate in the cytosol. 6-methylthiopurine 5'-monophosphate ribonucleotide:diphosphate phospho-D-ribosyltransferase (EC 2.4.2.8), encoded by BJKHBEAE_01616 or BJKHBEAE_03776.
- PRPP + Thioguanine ⇌ PPi + 6-Thioguanosine monophosphate in the cytosol. 6-thioguanosine monophosphate:diphosphate phospho-D-ribosyltransferase (EC 2.4.2.8), encoded by BJKHBEAE_01616 or BJKHBEAE_03776.

Genes: BJKHBEAE_01616, BJKHBEAE_02534, BJKHBEAE_03776, BJKHBEAE_02111